Cardiolipin Biosynthesis CL(i-12:0/14:0/a-17:0/i-17:0) (SMP0310151)

Organism: Mus musculus
Category: Metabolite Pathway / Metabolic

Description:
Cardiolipin (CL) is an important component of the inner mitochondrial membrane where it constitutes about 20% of the total lipid composition. It is essential for the optimal function of numerous enzymes that are involved in mitochondrial energy metabolism (Wikipedia). Cardiolipin biosynthesis occurs mainly in the mitochondria, but there also exists an alternative synthesis route for CDP-diacylglycerol that takes place in the endoplasmic reticulum. This second route may supplement this pathway. All membrane-localized enzymes are coloured dark green in the image. First, dihydroxyacetone phosphate (or glycerone phosphate) from glycolysis is used by the cytosolic enzyme glycerol-3-phosphate dehydrogenase [NAD(+)] to synthesize sn-glycerol 3-phosphate. Second, the mitochondrial outer membrane enzyme glycerol-3-phosphate acyltransferase esterifies an acyl-group to the sn-1 position of sn-glycerol 3-phosphate to form 1-acyl-sn-glycerol 3-phosphate (lysophosphatidic acid or LPA). Third, the enzyme 1-acyl-sn-glycerol-3-phosphate acyltransferase converts LPA into phosphatidic acid (PA or 1,2-diacyl-sn-glycerol 3-phosphate) by esterifying an acyl-group to the sn-2 position of the glycerol backbone. PA is then transferred to the inner mitochondrial membrane to continue cardiolipin synthesis. Fourth, magnesium-dependent phosphatidate cytidylyltransferase catalyzes the conversion of PA into CDP-diacylglycerol. Fifth, CDP-diacylglycerol--glycerol-3-phosphate 3-phosphatidyltransferase synthesizes phosphatidylglycerophosphate (PGP). Sixth, phosphatidylglycerophosphatase and protein-tyrosine phosphatase dephosphorylates PGP to form phosphatidylglycerol (PG). Last, cardiolipin synthase catalyzes the synthesis of cardiolipin by transferring a phosphatidyl group from a second CDP-diacylglycerol to PG. It requires a divalent metal cation cofactor.

References:
PMID 3027100, PMID 3755721, PMID 3015943, PMID 1721057, PMID 16682971, PMID 16141072